Cardiolipin Biosynthesis CL(18:2(9Z,12Z)/20:2(11Z,14Z)/20:5(5Z,8Z,11Z,14Z,17Z)/20:2(11Z,14Z)) (SMP0296107, PW301750)

Organism: Mus musculus
Category: Metabolite Pathway / Metabolic
Propagated by homology from PW219759

Summary:
Cardiolipin (CL) is an important component of the inner mitochondrial membrane where it constitutes about 20% of the total lipid composition. It is essential for the optimal function of numerous enzymes that are involved in mitochondrial energy metabolism (Wikipedia). Cardiolipin biosynthesis occurs mainly in the mitochondria, but there also exists an alternative synthesis route for CDP-diacylglycerol that takes place in the endoplasmic reticulum. This second route may supplement this pathway. All membrane-localized enzymes are coloured dark green in the image. First, dihydroxyacetone phosphate (or glycerone phosphate) from glycolysis is used by the cytosolic enzyme glycerol-3-phosphate dehydrogenase [NAD(+)] to synthesize sn-glycerol 3-phosphate. Second, the mitochondrial outer membrane enzyme glycerol-3-phosphate acyltransferase esterifies an acyl-group to the sn-1 position of sn-glycerol 3-phosphate to form 1-acyl-sn-glycerol 3-phosphate (lysophosphatidic acid or LPA). Third, the enzyme 1-acyl-sn-glycerol-3-phosphate acyltransferase converts LPA into phosphatidic acid (PA or 1,2-diacyl-sn-glycerol 3-phosphate) by esterifying an acyl-group to the sn-2 position of the glycerol backbone. PA is then transferred to the inner mitochondrial membrane to continue cardiolipin synthesis. Fourth, magnesium-dependent phosphatidate cytidylyltransferase catalyzes the conversion of PA into CDP-diacylglycerol. Fifth, CDP-diacylglycerol--glycerol-3-phosphate 3-phosphatidyltransferase synthesizes phosphatidylglycerophosphate (PGP). Sixth, phosphatidylglycerophosphatase and protein-tyrosine phosphatase dephosphorylates PGP to form phosphatidylglycerol (PG). Last, cardiolipin synthase catalyzes the synthesis of cardiolipin by transferring a phosphatidyl group from a second CDP-diacylglycerol to PG. It requires a divalent metal cation cofactor.

Proteins:
Glycerol-3-phosphate dehydrogenase [NAD(+)], cytoplasmic (Gpd1, P13707); Glycerol-3-phosphate dehydrogenase [NAD(+)], cytoplasmic (Gpd1, Q5DTS5); 1-Acyl-sn-glycerol-3-phosphate acyltransferase epsilon (Agpat5, Q9D1E8); 1-acyl-sn-glycerol-3-phosphate acyltransferase epsilon (Agpat5, Q8CGN6); Phosphatidate cytidylyltransferase 2 (Cds2, Q99L43); Phosphatidate cytidylyltransferase 2 (Cds2, Q6NSU1); CDP-diacylglycerol--glycerol-3-phosphate 3-phosphatidyltransferase, mitochondrial (Pgs1, Q8BHF7); CDP-diacylglycerol--glycerol-3-phosphate 3-phosphatidyltransferase, mitochondrial (Pgs1, Q8R4R7); Phosphatidylglycerophosphatase and protein-tyrosine phosphatase 1 (Ptpmt1, Q66GT5); Phosphatidylglycerophosphatase and protein-tyrosine phosphatase 1 (Ptpmt1, Q9D622); Glycerol-3-phosphate acyltransferase; Cardiolipin synthase

Genes in the diagram:
Gpam, Crls1

Metabolites:
Coenzyme A; Cytidine monophosphate; Cytidine triphosphate; Dihydroxyacetone phosphate; Eicosadienoyl-CoA; Glycerol 3-phosphate; Hydrogen Ion; Linoleoyl-CoA; LysoPA(18:2(9Z,12Z)/0:0); NAD; NADH; PA(18:2(9Z,12Z)/20:2(11Z,14Z)); PG(16:0/16:0); Phosphate; Pyrophosphate; Water

Reactions among these elements:
1. Dihydroxyacetone phosphate + NADH => Glycerol 3-phosphate + NAD; catalysed by Glycerol-3-phosphate dehydrogenase [NAD(+)], cytoplasmic (Gpd1)
2. Linoleoyl-CoA + Glycerol 3-phosphate => Coenzyme A + LysoPA(18:2(9Z,12Z)/0:0); catalysed by Glycerol-3-phosphate acyltransferase (Gpam), glycerol-3-phosphate acyltransferase
3. LysoPA(18:2(9Z,12Z)/0:0) + Eicosadienoyl-CoA => Coenzyme A + PA(18:2(9Z,12Z)/20:2(11Z,14Z)); catalysed by 1-Acyl-sn-glycerol-3-phosphate acyltransferase epsilon

References:
PMID 3027100, PMID 3755721, PMID 3015943, PMID 1721057, PMID 16682971, PMID 16141072